Central Metabolism in an organism or community that the file does not name
Subsystem of SRR9206252.asm1 (Gibbons-Lab/2021_microbiome_course_data), a genome-scale metabolic model of an organism or community that the file does not name. It holds 7 reactions and 8 genes.
The model file names no subsystems; reactions are grouped by the subsystem or pathway that their identifiers have in BiGG, VMH, KEGG or MetaCyc, so a group may be only a fragment of its pathway.

reaction | equation | compartment | EC | gene rule | PMID
13PPDH: 1,3-propanediol dehydrogenase | 3-Hydroxypropanal + H+ + Nicotinamide adenine dinucleotide - reduced <-> 1,3-Propanediol + Nicotinamide adenine dinucleotide | cytosol | 1.1.1.202 | k141_45_30 | -
IBTMr: Isobutyryl-CoA mutase | Butanoyl-CoA <-> Isobutyryl-CoA | cytosol | 5.4.99.13 | k141_100_70 | -
INS2D: Inositol 2-dehydrogenase | Myo-Inositol + Nicotinamide adenine dinucleotide -> 2-Inosose + H+ + Nicotinamide adenine dinucleotide - reduced | cytosol | 1.1.1.18 | k141_126_44 | -
OCOAT1: 3-oxoacid CoA-transferase (Succinyl-CoA: acetoacetate) | Acetoacetate + Succinyl-CoA <-> Acetoacetyl-CoA + Succinate | cytosol | 2.8.3.5 | k141_163_86 | -
FRD2rpp: Fumarate reductase / succinate dehydrogenase (irreversible) (periplasmic, membrane potential dissipating) | 2 H+ [periplasm] + Menaquinone 8 [cytosol] + Succinate [cytosol] -> Fumarate [cytosol] + 2 H+ [cytosol] + Menaquinol 8 [cytosol] | several | - | k141_4_33 and k141_4_34 and k141_4_35 | -
PPDK: Pyruvate,phosphate dikinase. | ATP + Phosphate + Pyruvate -> AMP + H+ + Phosphoenolpyruvate + Diphosphate | cytosol | 2.7.9.1 | k141_48_50 | -
VACOAI: Vinylacetyl-CoA Delta-isomerase | Vinylacetyl-CoA <-> Crotonoyl-CoA | cytosol | 5.3.3.3 | - | -